Lysine biosynthesis in an organism or community that the file does not name
Subsystem of NP_bin_56_pep (JianfengLiu1/Biohydrogen_GEMs_iMeta), a genome-scale metabolic model of an organism or community that the file does not name. It holds 3 reactions and 1 gene.
The model file names no subsystems; reactions are grouped by the subsystem or pathway that their identifiers have in BiGG, VMH, KEGG or MetaCyc, so a group may be only a fragment of its pathway.

1. L-2,3,4,5-tetrahydrodipicolinate N2-acetyltransferase (THPAT), EC 2.3.1.-, 2.3.1.89
   Acetyl-CoA + H2O + 2,3,4,5-Tetrahydrodipicolinate <=> Coenzyme A + N-Acetyl-L-2-amino-6-oxopimelate  (cytosol)
   Rhea 13085, 13086; KEGG R04364; MetaNetX MNXR95864

2. E N-acetyl-L,L-diaminopimelate aminotransferase (ADAPAT), EC 2.6.1.-
   L-Glutamate + N-Acetyl-L-2-amino-6-oxopimelate <=> 2-Oxoglutarate + N6-Acetyl-LL-2,6-diaminoheptanedioate  (cytosol)
   Genes: NP_bin_56_GM001574
   Rhea 25315, 25316; KEGG R04467; MetaNetX MNXR95434

3. N-acetyl-L,L-diaminopimelate deacetylase (DAPDA), EC 3.5.1.47
   H2O + N6-Acetyl-LL-2,6-diaminoheptanedioate <=> LL-2,6-Diaminoheptanedioate + Acetate  (cytosol)
   Rhea 20405, 20406; KEGG R02733; MetaNetX MNXR97140